Organism: Saccharomyces cerevisiae S288C
Source: YMDB

Reactions of these enzymes among the pathway's metabolites
1. PA(12:0/14:1(11Z)) + Hydrogen Ion + Cytidine triphosphate => Pyrophosphate + CDP-DG(12:0/14:1(11Z)); enzyme: Phosphatidate cytidylyltransferase (CDS1), Phosphatidate cytidylyltransferase, mitochondrial (TAM41)
2. CDP-DG(12:0/14:1(11Z)) + Glycerol 3-phosphate => PGP(16:0/16:0) + Hydrogen Ion + Cytidine monophosphate; enzyme: CDP-diacylglycerol--glycerol-3-phosphate 3-phosphatidyltransferase (PGS1)
3. PGP(16:0/16:0) + water => phosphate + PG(16:0/16:0); enzyme: Phosphatidylglycerophosphatase GEP4, mitochondrial (GEP4)
4. PG(16:0/16:0) + CDP-DG(14:1(11Z)/22:0) => Cytidine monophosphate + Hydrogen Ion + CL(12:0/14:1(11Z)/14:1(11Z)/22:0); enzyme: Cardiolipin synthase (CRD1)
5. CL(12:0/14:1(11Z)/14:1(11Z)/22:0) => 1-MLCL(0:0/16:0/16:0/16:0); enzyme: Cld1p (N1P9W4)
6. 2-MLCL(16:0/16:0/16:0/0:0) => CL(12:0/14:1(11Z)/14:1(11Z)/22:0); enzyme: Taz1p (N1NWI7)

Proteins
Probable 1-acyl-sn-glycerol-3-phosphate acyltransferase (SLC1, YDL052C, P33333); Glycerol-3-phosphate O-acyltransferase 1 (GPT1, YBL011W, P32784); Glycerol-3-phosphate O-acyltransferase 2 (GPT2, YKR067W, P36148); Lysophospholipid acyltransferase (ALE1, YOR175C, Q08548); CDP-diacylglycerol--glycerol-3-phosphate 3-phosphatidyltransferase (PGS1, YCL004W, P25578); Phosphatidate cytidylyltransferase (CDS1, YBR029C, P38221); Cardiolipin synthase (CRD1, YDL142C, Q07560); Lipase 5 (TGL5, YOR081C, Q12043); Lipase 4 (TGL4, YKR089C, P36165); Phosphatidylglycerophosphatase GEP4, mitochondrial (GEP4, YHR100C, P38812); Taz1p (N1NWI7); Cld1p (N1P9W4); Mitochondrial distribution and morphology protein 35 (MDM35, YKL053C-A, O60200); Mitochondrial distribution and morphology protein 10 (MDM10, YAL010C, P18409); Maintenance of mitochondrial morphology protein 1 (MMM1, YLL006W, P41800); Mitochondrial distribution and morphology protein 34 (MDM34, YGL219C, P53083); Phosphatidate cytidylyltransferase, mitochondrial (TAM41, YGR046W, P53230); Protein UPS1, mitochondrial (UPS1, YLR193C, Q05776); Lysophosphatidic acid:oleoyl-CoA acyltransferase 1 (LOA1, YPR139C, Q06508); Mitochondrial distribution and morphology protein 12 (MDM12, YOL009C, Q92328)

Metabolites
Coenzyme A; Glycerol 3-phosphate; Pyrophosphate; LPA(16:0/0:0); Cytidine triphosphate; Palmityl-CoA; Dihydroxyacetone phosphate; Cytidine monophosphate; NADPH; NADP; hexadec-2-enoyl-CoA; palmitoyl-CoA; hydron; water; phosphate; PA(16:0/16:1(9Z)); CL(12:0/14:1(11Z)/14:1(11Z)/22:0); 1-MLCL(0:0/16:0/16:0/16:0); 2-MLCL(16:0/16:0/16:0/0:0); CDP-DG(12:0/14:1(11Z)); CDP-DG(14:1(11Z)/22:0); PA(12:0/14:1(11Z)); PGP(16:0/16:0); PG(16:0/16:0); Glycerone phosphate

Pathway: Cardiolipin Biosynthesis CL(12:0/14:1(11Z)/14:1(11Z)/22:0) (PW006361)